One subsystem of Mergem of iABA974 (mergem v1.1.0) (AzizBenA/iABA974_SoF1_GEM), a genome-scale metabolic model of an organism or community that the file does not name: 3 reactions and 1 gene.
The model file names no subsystems; reactions are grouped by the subsystem or pathway that their identifiers have in BiGG, VMH, KEGG or MetaCyc, so a group may be only a fragment of its pathway.

1. FMN dependent monooxygenase  hexanesulfonate
   Flavin mononucleotide reduced + Hexanesulfonate + O2 → FMN + H2O + H+ + Hexanal + Sulfite  (cytosol)
   Rhea 29729, 29730; MetaNetX MNXR99490, MNXR192424

2. Sulfite reductase  NADPH2, EC 1.8.1.2
   3 H2O + Hydrogen sulfide + 3 NADP+ ⇌ 5 H+ + 3 NADPH + Sulfite  (cytosol)
   Genes: AAFOLC_19580
   Rhea 13801, 13802; KEGG R00858; MetaNetX MNXR104650

3. FMN dependent monooxygenase  taurine, EC 1.14.14.5
   Flavin mononucleotide reduced + O2 + Taurine → Aminoacetaldehyde C2H5NO + FMN + H2O + H+ + Sulfite  (cytosol)
   Rhea 29736, 29735; MetaNetX MNXR99492, MNXR99491

Subsystem: Phosphate and sulfur